Gut microbiome atlas model msp_1217: D-Alanine metabolism
Organism: Eggerthella sp. CAG:1427 (metagenomic species pangenome msp_1217)
3 reactions.
The model file names no subsystems; reactions are grouped by the subsystem or pathway that their identifiers have in BiGG, VMH, KEGG or MetaCyc, so a group may be only a fragment of its pathway.

1. L-Alanine racemase, EC 5.1.1.1
   L-Alanine <=> D-Alanine  (cytosol)

2. D-Alanine:2-oxoglutarate aminotransferase, EC 2.6.1.21
   2-Oxoglutarate + D-Alanine <=> Pyruvate + D-Glutamate  (cytosol)

3. D-AlanineD-Alanine ligase (ADP-forming), EC 6.3.2.4
   ATP + 2 D-Alanine => ADP + Phosphate + H+ + Ala-Ala  (cytosol)